One subsystem of Path2Models BMID000000140455, a genome-scale metabolic model of Intrasporangium calvum (strain ATCC 23552 / DSM 43043 / JCM 3097 / NBRC 12989 / 7 KIP): 1 reaction and 2 genes.
The model assigns no subsystems; reactions are grouped by the KEGG pathway of their KEGG reaction, so a group may be only a fragment of its pathway. Arrows are two-way because the pipeline did not curate directions.

reaction | equation | compartment | EC | gene rule | PMID
dTDPglucose 4,6-hydro-lyase | H2O + dTDP-4-dehydro-6-deoxy-alpha-D-glucose ⇌ dTDP-alpha-D-glucose | intracellular | 4.2.1.46 | Intca_1169 or MetaCyc_GH9U_1186_MONOMER | -

Genes: Intca_1169, MetaCyc_GH9U_1186_MONOMER

Subsystem: Biosynthesis of vancomycin group antibiotics